molybdenum cofactor biosynthesis in Shewanella baltica
Subsystem of Shewanella_baltica_S14_bc11__testmultiplegenomes_RAST_fbamodel_SEED_model (TheMEMOLab/SalmonMicrobialGenomeAtlas_SMGA), a genome-scale metabolic model of Shewanella baltica. It holds 6 reactions and 8 genes.
The model file names no subsystems; reactions are grouped by the subsystem or pathway that their identifiers have in BiGG, VMH, KEGG or MetaCyc, so a group may be only a fragment of its pathway.

reaction | equation | compartment | EC | gene rule | PMID
adenylyltransferase and sulfurtransferase MOCS3 | PPi + Carboxyadenylated-MPT-synthases => ATP + MPT Synthases | cytosol_0 | 2.7.7.80 | Shewanella_baltica_S14_bc11__testmultiplegenomes.RAST.CDS.142 | -
thiocarboxylated molybdopterin synthase cyclic pyranopterin monophosphate sulfurtransferase | Molybdopterin + 2 MPT Synthases => H2O + 8-amino-2,12,12-trihydroxy-4,4a,5a,6,9,10,11,11a,12,12a-decahydro-[1,3,2]dioxaphosphinino[4',5':5,6]pyrano[3,2-g]pteridine 2-oxide + 2 Thiocarboxylated-MPT-synthases | cytosol_0 | 2.8.1.12 | Shewanella_baltica_S14_bc11__testmultiplegenomes.RAST.CDS.4304 | -
rxn45996_c0 | H2O + (8S)-3',8-cyclo-7,8-dihydroguanosine 5'-triphosphate <=> PPi + 8-amino-2,12,12-trihydroxy-4,4a,5a,6,9,10,11,11a,12,12a-decahydro-[1,3,2]dioxaphosphinino[4',5':5,6]pyrano[3,2-g]pteridine 2-oxide | cytosol_0 | 4.6.1.17 | Shewanella_baltica_S14_bc11__testmultiplegenomes.RAST.CDS.4306 | -
rxn45425_c0 | S-Adenosyl-L-methionine + GTP + A(H2) <=> L-Methionine + H+ + 5'-Deoxyadenosine + an oxidized electron carrier + (8S)-3',8-cyclo-7,8-dihydroguanosine 5'-triphosphate | cytosol_0 | 4.1.99.22 | Shewanella_baltica_S14_bc11__testmultiplegenomes.RAST.CDS.4307 or Shewanella_baltica_S14_bc11__testmultiplegenomes.RAST.CDS.4570 | -
ATP:molybdopterin adenylyltransferase | ATP + Molybdopterin <=> PPi + 5'-O-{[({[(5aR,8R,9aR)-2-amino-4-oxo-6-sulfanyl-7-sulfido-3,5,5a,8,9a,10-hexahydro-4H-pyrano[3,2-g]pteridin-8-yl]methoxy}phosphinato)oxy]phosphinato}adenosine | cytosol_0 | 2.7.7.75 | Shewanella_baltica_S14_bc11__testmultiplegenomes.RAST.CDS.69 | -
adenylyl molybdopterin molybdate molybdate transferase AMP forming | H+ + Molybdate + 5'-O-{[({[(5aR,8R,9aR)-2-amino-4-oxo-6-sulfanyl-7-sulfido-3,5,5a,8,9a,10-hexahydro-4H-pyrano[3,2-g]pteridin-8-yl]methoxy}phosphinato)oxy]phosphinato}adenosine => H2O + AMP + Mo-molybdopterin | cytosol_0 | 2.10.1.1 | Shewanella_baltica_S14_bc11__testmultiplegenomes.RAST.CDS.4569 or Shewanella_baltica_S14_bc11__testmultiplegenomes.RAST.CDS.143 | -

Genes: Shewanella_baltica_S14_bc11__testmultiplegenomes.RAST.CDS.142, Shewanella_baltica_S14_bc11__testmultiplegenomes.RAST.CDS.4307, Shewanella_baltica_S14_bc11__testmultiplegenomes.RAST.CDS.4570, Shewanella_baltica_S14_bc11__testmultiplegenomes.RAST.CDS.4306, Shewanella_baltica_S14_bc11__testmultiplegenomes.RAST.CDS.4569, Shewanella_baltica_S14_bc11__testmultiplegenomes.RAST.CDS.143, Shewanella_baltica_S14_bc11__testmultiplegenomes.RAST.CDS.4304, Shewanella_baltica_S14_bc11__testmultiplegenomes.RAST.CDS.69